# Steroid degradation - Shewanella baltica OS185
KEGG pathway sbm00984
Organism: Shewanella baltica OS185 (Prokaryotes > Bacteria > other Gammaproteobacteria > Shewanella)
The steps and any description are KEGG's general ones. This genome's genes are matched to them by orthology.
Class: Metabolism > Xenobiotics biodegradation and metabolism

Reactions
* 3-[(3aS,4S,5R,7aS)-5-Hydroxy-7a-methyl-1-oxooctahydro-1H-inden-4-yl]-3-oxopropanoyl-CoA => Acetyl-CoA + (3aS,4S,5R,7aS)-5-Hydroxy-7a-methyl-1-oxooctahydro-1H-indene-4-carboxyl-CoA. 3-[(3aS,4S,5R,7aS)-5-Hydroxy-7a-methyl-1-oxooctahydro-1H-inden-4-yl]-3-oxopropanoyl-CoA + CoA <=> (3aS,4S,5R,7aS)-5-Hydroxy-7a-methyl-1-oxooctahydro-1H-indene-4-carboxyl-CoA + Acetyl-CoA (R13479, EC 2.3.1.16). Catalysed by acetyl-CoA acyltransferase: Shew185_0015, Shew185_2781.
* 9-Carboxy-6-methyl-3,7-dioxononanoyl-CoA => Acetyl-CoA + 7-Carboxy-4-methyl-5-oxoheptanoyl-CoA. 9-Carboxy-6-methyl-3,7-dioxononanoyl-CoA + CoA <=> 7-Carboxy-4-methyl-5-oxoheptanoyl-CoA + Acetyl-CoA (R13483, EC 2.3.1.16). Catalysed by acetyl-CoA acyltransferase: Shew185_0015, Shew185_2781.
* 3,24-Dioxocholest-4-en-26-oyl-CoA => Propanoyl-CoA + 3-Oxochol-4-en-24-oyl-CoA. 3,24-Dioxocholest-4-en-26-oyl-CoA + CoA <=> 3-Oxochol-4-en-24-oyl-CoA + Propanoyl-CoA (R13467, EC 2.3.1.16). Catalysed by acetyl-CoA acyltransferase: Shew185_0015, Shew185_2781.
* 3,22-Dioxochol-4-en-24-oyl-CoA => Acetyl-CoA + 3-Oxopregnene-20-carboxyl-CoA. 3,22-Dioxochol-4-en-24-oyl-CoA + CoA <=> 3-Oxopregnene-20-carboxyl-CoA + Acetyl-CoA (R13471, EC 2.3.1.16). Catalysed by acetyl-CoA acyltransferase: Shew185_0015, Shew185_2781.
